One subsystem of SRR22360836_bin.2 (ParkinsonLab/Chicken_microbiome), a genome-scale metabolic model of an organism or community that the file does not name: 3 reactions and 1 gene.

1. 3-oxoadipate:NAD+ oxidoreductase, EC 1.3.1.32
   H+ + NADH + Maleylacetate -> NAD + 3-Oxoadipate  (cytosol)
   Genes: k141_1997_1495_209

2. 3-oxoadipate:NADP+ oxidoreductase, EC 1.3.1.32
   H+ + NADPH + Maleylacetate -> NADP + 3-Oxoadipate  (cytosol)
   Genes: k141_1997_1495_209

3. maleylacetate reductase, EC 1.3.1.32
   H+ + NADH + 5-Methylmaleylacetate -> NAD + 2-Methyl-3-oxoadipate  (cytosol)
   Genes: k141_1997_1495_209

Subsystem: 3,4,6-trichlorocatechol degradation